Cardiolipin Biosynthesis CL(18:1(9Z)/20:3(11Z,14Z,17Z)/22:6(4Z,7Z,10Z,13Z,16Z,19Z)/20:4(5Z,8Z,11Z,14Z)) (SMP0654372)

Organism: Rattus norvegicus
Category: Metabolite Pathway / Metabolic

Description:
Cardiolipin (CL) is an important component of the inner mitochondrial membrane where it constitutes about 20% of the total lipid composition. It is essential for the optimal function of numerous enzymes that are involved in mitochondrial energy metabolism (Wikipedia). Cardiolipin biosynthesis occurs mainly in the mitochondria, but there also exists an alternative synthesis route for CDP-diacylglycerol that takes place in the endoplasmic reticulum. This second route may supplement this pathway. All membrane-localized enzymes are coloured dark green in the image. First, dihydroxyacetone phosphate (or glycerone phosphate) from glycolysis is used by the cytosolic enzyme glycerol-3-phosphate dehydrogenase [NAD(+)] to synthesize sn-glycerol 3-phosphate. Second, the mitochondrial outer membrane enzyme glycerol-3-phosphate acyltransferase esterifies an acyl-group to the sn-1 position of sn-glycerol 3-phosphate to form 1-acyl-sn-glycerol 3-phosphate (lysophosphatidic acid or LPA). Third, the enzyme 1-acyl-sn-glycerol-3-phosphate acyltransferase converts LPA into phosphatidic acid (PA or 1,2-diacyl-sn-glycerol 3-phosphate) by esterifying an acyl-group to the sn-2 position of the glycerol backbone. PA is then transferred to the inner mitochondrial membrane to continue cardiolipin synthesis. Fourth, magnesium-dependent phosphatidate cytidylyltransferase catalyzes the conversion of PA into CDP-diacylglycerol. Fifth, CDP-diacylglycerol--glycerol-3-phosphate 3-phosphatidyltransferase synthesizes phosphatidylglycerophosphate (PGP). Sixth, phosphatidylglycerophosphatase and protein-tyrosine phosphatase dephosphorylates PGP to form phosphatidylglycerol (PG). Last, cardiolipin synthase catalyzes the synthesis of cardiolipin by transferring a phosphatidyl group from a second CDP-diacylglycerol to PG. It requires a divalent metal cation cofactor.

References:
PMID 15057822, PMID 22673903, PMID 15489334, PMID 15632090